# De Novo Triacylglycerol Biosynthesis TG(14:1(9Z)/18:2(9Z,12Z)/20:1(11Z)) (SMP0073267, PW074283)

Organism: Bos taurus
Category: Metabolic

## Summary
A triglyceride (TG, triacylglycerol, TAG, or triacylglyceride) is an ester derived from glycerol and three fatty acids. Triglycerides are the main constituents of body fat in humans and other animals, as well as vegetable fat. They are also present in the blood to enable the bidirectional transference of adipose fat and blood glucose from the liver, and are a major component of human skin oils (Wikipedia). De novo biosynthesis of triglycerides is also known as the phosphatidic acid pathway, and it is mainly associated with the liver and adipose tissue. All membrane-localized enzymes are coloured dark green in the image. First, dihydroxyacetone phosphate (or glycerone phosphate) from glycolysis is used by the cytosolic enzyme glycerol-3-phosphate dehydrogenase [NAD(+)] to synthesize sn-glycerol 3-phosphate. Second, the mitochondrial outer membrane enzyme glycerol-3-phosphate acyltransferase esterifies an acyl-group to the sn-1 position of sn-glycerol 3-phosphate to form 1-acyl-sn-glycerol 3-phosphate (lysophosphatidic acid or LPA). The next three steps are localized to the endoplasmic reticulum membrane. The enzyme 1-acyl-sn-glycerol-3-phosphate acyltransferase converts LPA into phosphatidic acid (1,2-diacyl-sn-glycerol 3-phosphate) by esterifying an acyl-group to the sn-2 position of the glycerol backbone. Next, magnesium-dependent phosphatidate phosphatase catalyzes the conversion of phosphatidic acid into diacylglycerol. Last, the enzyme diacylglycerol O-acyltransferase synthesizes triacylglycerol from diacylglycerol and a fatty acyl-CoA.

## Steps
1. NADH + Dihydroxyacetone phosphate + Hydrogen Ion => NAD + Glycerol 3-phosphate; catalyst: Glycerol-3-phosphate dehydrogenase [NAD(+)], cytoplasmic (GPD1)
2. Myristoleoyl-CoA + Glycerol 3-phosphate => Coenzyme A + LPA(14:1(9Z)/0:0); catalyst: Dihydroxyacetone phosphate acyltransferase (GNPAT)
3. Transport: LPA(14:1(9Z)/0:0) [Mitochondrial Outer Membrane] => LPA(14:1(9Z)/0:0) [Endoplasmic Reticulum Membrane]
4. Linoleoyl-CoA + LPA(14:1(9Z)/0:0) => Coenzyme A + PA(14:1(9Z)/18:2(9Z,12Z)); catalyst: 1-acyl-sn-glycerol-3-phosphate acyltransferase alpha (AGPAT1)
5. Water + PA(14:1(9Z)/18:2(9Z,12Z)) => DG(14:1(9Z)/18:2(9Z,12Z)/0:0) + Phosphate; catalyst: Lipin 1 (LPIN1)
6. Gondoyl-CoA + DG(14:1(9Z)/18:2(9Z,12Z)/0:0) => TG(14:1(9Z)/18:2(9Z,12Z)/20:1(11Z)) + Coenzyme A; catalyst: Diacylglycerol O-acyltransferase 1 (DGAT1)

## Linked pathways
Glycolysis via Dihydroxyacetone phosphate

## Proteins
Glycerol-3-phosphate dehydrogenase [NAD(+)], cytoplasmic (GPD1, Q5EA88); Dihydroxyacetone phosphate acyltransferase (GNPAT, A4IF87); Lipin 1 (LPIN1, E1BPE8); Diacylglycerol O-acyltransferase 1 (DGAT1, Q8MK44); 1-acyl-sn-glycerol-3-phosphate acyltransferase alpha (AGPAT1, Q95JH2)

## Metabolites
Coenzyme A; DG(14:1(9Z)/18:2(9Z,12Z)/0:0); Dihydroxyacetone phosphate; Glycerol 3-phosphate; Gondoyl-CoA; Hydrogen Ion; LPA(14:1(9Z)/0:0); Linoleoyl-CoA; Myristoleoyl-CoA; NAD; NADH; PA(14:1(9Z)/18:2(9Z,12Z)); Phosphate; TG(14:1(9Z)/18:2(9Z,12Z)/20:1(11Z)); Water